Nucleotide Salvage Pathway in an organism or community that the file does not name
Subsystem of iECUMN_1333 (pascalaldo/bigg_models_data), a genome-scale metabolic model of an organism or community that the file does not name. It holds 141 reactions and 79 genes.
The model file names no subsystems; reactions are grouped by the subsystem or pathway that their identifiers have in BiGG, VMH, KEGG or MetaCyc, so a group may be only a fragment of its pathway.

1. 2',3'-cyclic-nucleotide phosphodiesterase (UMP) (periplasm), EC 3.1.4.16
   2',3'-Cyclic UMP + H2O => 3'-UMP + H+  (periplasm)
   Genes: ECUMN_4750

2. 3'-nucleotidase (UMP) (periplasm), EC 3.1.3.6
   3'-UMP + H2O => Phosphate + Uridine  (periplasm)
   Genes: ECUMN_4750

3. 2',3'-cyclic-nucleotide phosphodiesterase (CMP) (periplasm), EC 3.1.4.16
   2',3'-Cyclic CMP + H2O => 3'-cmp + H+  (periplasm)
   Genes: ECUMN_4750

4. 3'-nucleotidase (CMP) (periplasm), EC 3.1.3.6
   3'-cmp + H2O => Cytidine + Phosphate  (periplasm)
   Genes: ECUMN_4750

5. 2',3'-cyclic-nucleotide phosphodiesterase (AMP) (periplasm), EC 3.1.4.16
   2',3'-Cyclic AMP + H2O => 3'-AMP + H+  (periplasm)
   Genes: ECUMN_4750

6. 3'-nucleotidase (AMP) (periplasm), EC 3.1.3.6
   3'-AMP + H2O => Adenosine + Phosphate  (periplasm)
   Genes: ECUMN_4750

7. 2',3'-cyclic-nucleotide phosphodiesterase (GMP) (periplasm), EC 3.1.4.16
   2',3'-Cyclic GMP + H2O => 3'-GMP + H+  (periplasm)
   Genes: ECUMN_4750

8. 3'-nucleotidase (GMP) (periplasm), EC 3.1.3.6
   3'-GMP + H2O => Guanosine + Phosphate  (periplasm)
   Genes: ECUMN_4750

9. adenylate kinase, EC 2.7.4.3
   AMP + ATP <=> 2 ADP  (cytosol)
   Genes: ECUMN_0513

10. adentylate kinase (GTP), EC 2.7.4.10, 2.7.4.4
   AMP + GTP <=> ADP + GDP  (cytosol)
   Genes: ECUMN_0513

11. adenylate cyclase, EC 4.6.1.1
   ATP => cAMP + Diphosphate  (cytosol)
   Genes: ECUMN_4330

12. 3',5'-cyclic-nucleotide phosphodiesterase, EC 3.1.4.17, 3.1.4.53
   cAMP + H2O => AMP + H+  (cytosol)
   Genes: ECUMN_1743

13. ADPribose diphosphatase, EC 3.6.1.13
   ADPribose + H2O => AMP + 2 H+ + alpha-D-Ribose 5-phosphate  (cytosol)
   Genes: ECUMN_3855 or ECUMN_3519

14. AMP nucleosidase, EC 3.2.2.4
   AMP + H2O => Adenine + alpha-D-Ribose 5-phosphate  (cytosol)
   Genes: ECUMN_2320

15. adenine deaminase, EC 3.5.4.2
   Adenine + H2O + H+ => Hypoxanthine + Ammonium  (cytosol)
   Genes: ECUMN_4192

16. hypoxanthine dehydrogenase, EC 1.17.1.4
   H2O + Hypoxanthine + NAD+ => H+ + NADH + Xanthine  (cytosol)
   Genes: ECUMN_3209 and ECUMN_3210 and ECUMN_3211

17. xanthine dehydrogenase, EC 1.17.1.4
   H2O + NAD+ + Xanthine => H+ + NADH + Urate  (cytosol)
   Genes: ECUMN_3209 and ECUMN_3210 and ECUMN_3211

18. xanthine phosphoribosyltransferase, EC 2.4.2.22, 2.4.2.8
   5-Phospho-alpha-D-ribose 1-diphosphate + Xanthine => Diphosphate + Xanthosine 5'-phosphate  (cytosol)
   Genes: ECUMN_0304

19. 5'-nucleotidase (XMP), EC 3.1.3.5
   H2O + Xanthosine 5'-phosphate => Phosphate + Xanthosine  (cytosol)
   Genes: ECUMN_3068

20. Xanthosine hydrolase, EC 3.2.2.1
   H2O + Xanthosine => D-Ribose + Xanthine  (cytosol)
   Genes: ECUMN_0031

21. purine nucleoside phosphorylase Xanthosine, EC 2.4.2.-, 2.4.2.1
   Phosphate + Xanthosine <=> alpha-D-Ribose 1-phosphate + Xanthine  (cytosol)
   Genes: xapA

22. purine-nucleoside phosphorylase (Adenosine), EC 2.4.2.1
   Adenosine + Phosphate <=> Adenine + alpha-D-Ribose 1-phosphate  (cytosol)
   Genes: ECUMN_5008

23. adenine phosphoribosyltransferase, EC 2.4.2.7, 2.4.2.8
   Adenine + 5-Phospho-alpha-D-ribose 1-diphosphate => AMP + Diphosphate  (cytosol)
   Genes: ECUMN_0508

24. purine-nucleoside phosphorylase (Deoxyadenosine), EC 2.4.2.1
   Deoxyadenosine + Phosphate <=> 2-Deoxy-D-ribose 1-phosphate + Adenine  (cytosol)
   Genes: ECUMN_5008

25. deoxyuridine phosphorylase, EC 2.4.2.1, 2.4.2.2, 2.4.2.3
   Deoxyuridine + Phosphate <=> 2-Deoxy-D-ribose 1-phosphate + Uracil  (cytosol)
   Genes: ECUMN_5006 or ECUMN_5008

26. purine-nucleoside phosphorylase (Deoxyguanosine), EC 2.4.2.1, 2.4.2.4
   Deoxyguanosine + Phosphate <=> 2-Deoxy-D-ribose 1-phosphate + Guanine  (cytosol)
   Genes: ECUMN_5008

27. purine-nucleoside phosphorylase (Deoxyinosine), EC 2.4.2.1, 2.4.2.4
   Deoxyinosine + Phosphate <=> 2-Deoxy-D-ribose 1-phosphate + Hypoxanthine  (cytosol)
   Genes: ECUMN_5008

28. thymidine phosphorylase, EC 2.4.2.2, 2.4.2.4
   Phosphate + Thymidine <=> 2-Deoxy-D-ribose 1-phosphate + Thymine  (cytosol)
   Genes: ECUMN_5006

29. hypoxanthine phosphoribosyltransferase (Hypoxanthine), EC 2.4.2.8
   Hypoxanthine + 5-Phospho-alpha-D-ribose 1-diphosphate => IMP + Diphosphate  (cytosol)
   Genes: ECUMN_0304 or ECUMN_0122

30. 5'-nucleotidase (IMP), EC 3.1.3.5, 3.1.3.99
   H2O + IMP => Inosine + Phosphate  (cytosol)
   Genes: ECUMN_3068

31. Inosine hydrolase, EC 3.2.2.1, 3.2.2.2, 3.2.2.8
   H2O + Inosine => Hypoxanthine + D-Ribose  (cytosol)
   Genes: ECUMN_0031

32. purine-nucleoside phosphorylase (Inosine), EC 2.4.2.1, 2.4.2.15
   Inosine + Phosphate <=> Hypoxanthine + alpha-D-Ribose 1-phosphate  (cytosol)
   Genes: ECUMN_5008

33. purine-nucleoside phosphorylase (Guanosine), EC 2.4.2.1, 2.4.2.15
   Guanosine + Phosphate <=> Guanine + alpha-D-Ribose 1-phosphate  (cytosol)
   Genes: ECUMN_5008

34. guanine deaminase, EC 3.5.4.3
   Guanine + H2O + H+ => Ammonium + Xanthine  (cytosol)
   Genes: ECUMN_3226

35. guanine phosphoribosyltransferase, EC 2.4.2.22, 2.4.2.7, 2.4.2.8
   Guanine + 5-Phospho-alpha-D-ribose 1-diphosphate => GMP + Diphosphate  (cytosol)
   Genes: ECUMN_0304 or ECUMN_0122

36. guanylate kinase (GMP:ATP), EC 2.7.4.8
   ATP + GMP <=> ADP + GDP  (cytosol)
   Genes: ECUMN_4164

37. 5'-nucleotidase (GMP), EC 3.1.3.5
   GMP + H2O => Guanosine + Phosphate  (cytosol)
   Genes: ECUMN_3068

38. guanosine kinase, EC 2.7.1.73
   ATP + Guanosine => ADP + GMP + H+  (cytosol)
   Genes: ECUMN_0516

39. pyrimidine-nucleoside phosphorylase (uracil), EC 2.4.2.2, 2.4.2.3
   Phosphate + Uridine <=> alpha-D-Ribose 1-phosphate + Uracil  (cytosol)
   Genes: ECUMN_4357

40. dihydrouracil dehydrogenase (NAD), EC 1.3.1.1
   5,6-dihydrouracil + NAD+ <=> H+ + NADH + Uracil  (cytosol)
   Genes: ECUMN_2480 and ECUMN_2479

41. pyrimidine oxygenase
   H+ + NADH + O2 + Uracil => NAD+ + Ureidoacrylate peracid  (cytosol)
   Genes: ECUMN_1195 and ECUMN_1190

42. peroxyureidoacrylate hydrolase, EC 3.5.1.110
   H2O + Ureidoacrylate peracid => Carbamate + H+ + Peroxyaminoacrylate  (cytosol)
   Genes: ECUMN_1194

43. carbamate deaminase, EC 3.5.1.110, 4.2.1.104
   Carbamate + 2 H+ => CO2 + Ammonium  (cytosol)
   Genes: none (spontaneous)

44. peroxyaminoacrylate reductase
   NADH + Peroxyaminoacrylate => 3-Aminoacrylate + H2O + NAD+  (cytosol)
   Genes: ECUMN_1193

45. 3-aminoacrylate hydrolase, EC 3.5.1.-
   3-Aminoacrylate + H2O + H+ => Malonate semialdehyde + Ammonium  (cytosol)
   Genes: ECUMN_1192

46. malonic semialdehyde reductase, EC 1.1.1.-, 1.1.1.298
   H+ + Malonate semialdehyde + NADPH => 3-Hydroxypropanoate + NADP+  (cytosol)
   Genes: ECUMN_1191 or ECUMN_1806

47. uracil phosphoribosyltransferase, EC 2.4.2.9
   5-Phospho-alpha-D-ribose 1-diphosphate + Uracil => Diphosphate + UMP  (cytosol)
   Genes: ECUMN_2811

48. 5'-nucleotidase (UMP), EC 3.1.3.5
   H2O + UMP => Phosphate + Uridine  (cytosol)
   Genes: ECUMN_3068 or ECUMN_4997

49. uridine kinase (GTP:Uridine), EC 2.7.1.48
   GTP + Uridine => GDP + H+ + UMP  (cytosol)
   Genes: ECUMN_2404

50. UMP kinase, EC 2.7.4.14, 2.7.4.22, 2.7.4.4
   ATP + UMP <=> ADP + UDP  (cytosol)
   Genes: ECUMN_1103 or ECUMN_0168

51. insosine kinase, EC 2.7.1.73
   ATP + Inosine => ADP + H+ + IMP  (cytosol)
   Genes: ECUMN_0516

52. Ap4A synthetase, EC 2.7.7
   2 ATP + H+ => P1,P4-Bis(5'-adenosyl) tetraphosphate + Diphosphate  (cytosol)
   Genes: ECUMN_3232

53. Ap4A hydrolase, EC 3.6.1.41
   P1,P4-Bis(5'-adenosyl) tetraphosphate + H2O => 2 ADP + 2 H+  (cytosol)
   Genes: ECUMN_0051

54. Ap5A hydrolase, EC 3.6.1.61
   P1,P5-Bis(5'-adenosyl) pentaphosphate + H2O => ADP + ATP + 2 H+  (cytosol)
   Genes: ECUMN_0051

55. ATP amine hydrolysis (spontaneous), EC 3.5.4.17, 3.5.4.18
   ATP + H2O + H+ => ITP + Ammonium  (cytosol)
   Genes: none (spontaneous)

56. adentylate kinase (ITP)
   AMP + ITP <=> ADP + IDP  (cytosol)
   Genes: ECUMN_0513

57. nucleoside-triphosphatase (ITP), EC 3.6.1, 3.6.1.5
   H2O + ITP => H+ + IDP + Phosphate  (cytosol)
   Genes: ECUMN_4695 or ECUMN_5025

58. Nucleoside triphosphate pyrophosphorylase (itp), EC 3.6.1.-, 3.6.1.8, 3.6.1.9
   H2O + ITP => H+ + IMP + Diphosphate  (cytosol)
   Genes: ECUMN_3306

59. CMP nucleosidase, EC 3.2.2.10
   CMP + H2O => Cytosine + alpha-D-Ribose 5-phosphate  (cytosol)

60. Cytosine deaminase, EC 3.5.4.1
   Cytosine + H2O + H+ => Ammonium + Uracil  (cytosol)
   Genes: ECUMN_0380

61. cytidylate kinase (CMP), EC 2.7.4.14, 2.7.4.25
   ATP + CMP <=> ADP + CDP  (cytosol)
   Genes: ECUMN_1103

62. nucleoside-diphosphate kinase (ATP:CDP), EC 2.7.4.6
   ATP + CDP <=> ADP + CTP  (cytosol)
   Genes: ECUMN_2838 or ECUMN_0513

63. nucleoside-triphosphatase (CTP), EC 3.6.1.15, 3.6.1.5
   CTP + H2O => CDP + H+ + Phosphate  (cytosol)
   Genes: ECUMN_4695

64. ribonucleoside-diphosphate reductase (CDP), EC 1.17.4.1
   CDP + Reduced thioredoxin => dCDP + H2O + Oxidized thioredoxin  (cytosol)
   Genes: ((ECUMN_2571 and ECUMN_2572) and ECUMN_4305) or ((ECUMN_2571 and ECUMN_2572) and ECUMN_2908)

65. cytidylate kinase (dCMP), EC 2.7.4.13, 2.7.4.14, 2.7.4.25
   ATP + dCMP <=> ADP + dCDP  (cytosol)
   Genes: ECUMN_1103

66. nucleoside-diphosphate kinase (ATP:dCDP), EC 2.7.4.6
   ATP + dCDP <=> ADP + dCTP  (cytosol)
   Genes: ECUMN_0513 or ECUMN_2838

67. dCTP deaminase, EC 3.5.4.13
   dCTP + H2O + H+ => dUTP + Ammonium  (cytosol)
   Genes: ECUMN_2403

68. dUTP diphosphatase, EC 3.6.1.-, 3.6.1.23, 3.6.1.9
   dUTP + H2O => dUMP + H+ + Diphosphate  (cytosol)
   Genes: ECUMN_4155 or ECUMN_2592

69. 5'-nucleotidase (dUMP), EC 3.1.3.5, 3.1.3.89
   dUMP + H2O => Deoxyuridine + Phosphate  (cytosol)
   Genes: ECUMN_2630 or ECUMN_3068 or ECUMN_4997

70. deoxyuridine kinase (ATP:Deoxyuridine), EC 2.7.1.145, 2.7.1.21
   ATP + Deoxyuridine => ADP + dUMP + H+  (cytosol)
   Genes: ECUMN_1537

71. thymidylate synthase, EC 2.1.1.45
   dUMP + 5,10-Methylenetetrahydrofolate => 7,8-Dihydrofolate + dTMP  (cytosol)
   Genes: ECUMN_3154

72. dTMP kinase, EC 2.7.4.12, 2.7.4.13, 2.7.4.9
   ATP + dTMP <=> ADP + dTDP  (cytosol)
   Genes: ECUMN_1275

73. nucleoside-diphosphate kinase (ATP:dTDP), EC 2.7.4.6
   ATP + dTDP <=> ADP + dTTP  (cytosol)
   Genes: ECUMN_0513 or ECUMN_2838

74. Nucleoside triphosphate pyrophosphorylase (dttp), EC 3.6.1.19, 3.6.1.9
   dTTP + H2O => dTMP + H+ + Diphosphate  (cytosol)
   Genes: ECUMN_3112 or ECUMN_2592

75. 5'-nucleotidase (dTMP), EC 3.1.3.35, 3.1.3.5, 3.1.3.89
   dTMP + H2O => Phosphate + Thymidine  (cytosol)
   Genes: ECUMN_2630 or ECUMN_3068 or ECUMN_4997

76. thymidine kinase (ATP:thymidine), EC 2.7.1.145, 2.7.1.21
   ATP + Thymidine => ADP + dTMP + H+  (cytosol)
   Genes: ECUMN_1537

77. uridylate kinase dUMP, EC 2.7.4.13, 2.7.4.4, 2.7.4.9
   ATP + dUMP <=> ADP + dUDP  (cytosol)
   Genes: ECUMN_0168

78. nucleoside-diphosphate kinase (ATP:dUDP), EC 2.7.4.6
   ATP + dUDP <=> ADP + dUTP  (cytosol)
   Genes: ECUMN_2838 or ECUMN_0513

79. Nucleoside triphosphate pyrophosphorylase (dctp), EC 3.6.1.12, 3.6.1.65, 3.6.1.9
   dCTP + H2O => dCMP + H+ + Diphosphate  (cytosol)
   Genes: ECUMN_3112 or ECUMN_2592 or ECUMN_2048

80. 5'-nucleotidase (dCMP), EC 3.1.3.5, 3.1.3.89
   dCMP + H2O => Deoxycytidine + Phosphate  (cytosol)
   Genes: ECUMN_3068 or ECUMN_2630

81. deoxycytidine deaminase, EC 3.5.4.5
   Deoxycytidine + H2O + H+ => Deoxyuridine + Ammonium  (cytosol)
   Genes: ECUMN_2476

82. ribonucleoside-diphosphate reductase (CDP) (glutaredoxin)
   CDP + glutaredoxin (reduced) => dCDP + glutaredoxin (oxidized) + H2O  (cytosol)
   Genes: (ECUMN_1039 and (ECUMN_3001 and ECUMN_3002)) or (ECUMN_4127 and (ECUMN_3001 and ECUMN_3002)) or (ECUMN_1944 and (ECUMN_3001 and ECUMN_3002)) or (ECUMN_1238 and (ECUMN_3001 and ECUMN_3002))

83. Nucleoside triphosphate pyrophosphorylase (ctp), EC 3.6.1.65, 3.6.1.8, 3.6.1.9
   CTP + H2O => CMP + H+ + Diphosphate  (cytosol)
   Genes: ECUMN_2048 or ECUMN_3112

84. ribonucleoside-triphosphate reductase (CTP) (flavodoxin)
   CTP + 2 Flavodoxin reduced + 2 H+ => dCTP + 2 flavodoxin semi oxidized + H2O  (cytosol)
   Genes: (ECUMN_0770 and ECUMN_4452 and ECUMN_4771 and ECUMN_4770) or (ECUMN_3237 and ECUMN_4452 and ECUMN_4771 and ECUMN_4770) or (ECUMN_0770 and ECUMN_4771) or (ECUMN_3237 and ECUMN_4771)

85. Gp4G hydrolase
   P1,P4-Bis(5'-guanosyl) tetraphosphate + H2O => 2 GDP + 2 H+  (cytosol)
   Genes: ECUMN_0051

86. GTP amine hydrolysis (spontaneous)
   GTP + H2O + H+ => Ammonium + XTP  (cytosol)
   Genes: none (spontaneous)

87. nucleoside-triphosphatase (XTP), EC 3.6.1
   H2O + XTP => H+ + Phosphate + XDP  (cytosol)
   Genes: ECUMN_5025

88. Nucleoside triphosphate pyrophosphorylase (xtp), EC 3.6.1.-, 3.6.1.66
   H2O + XTP => H+ + Diphosphate + Xanthosine 5'-phosphate  (cytosol)
   Genes: ECUMN_3306

89. guanylate cyclase, EC 4.6.1.1, 4.6.1.2
   GTP => 3',5'-Cyclic GMP + Diphosphate  (cytosol)

90. 3',5'-cyclic-nucleotide phosphodiesterase, EC 3.1.4.17, 3.1.4.35
   3',5'-Cyclic GMP + H2O => GMP + H+  (cytosol)
   Genes: ECUMN_1743

91. nucleoside-diphosphate kinase (ATP:GDP), EC 2.7.4.6
   ATP + GDP <=> ADP + GTP  (cytosol)
   Genes: ECUMN_0513 or ECUMN_2838

92. nucleoside-diphosphate kinase (ATP:UDP), EC 2.7.4.6
   ATP + UDP <=> ADP + UTP  (cytosol)
   Genes: ECUMN_0513 or ECUMN_2838

93. Nucleoside triphosphate pyrophosphorylase (utp), EC 3.6.1.8, 3.6.1.9
   H2O + UTP => H+ + Diphosphate + UMP  (cytosol)
   Genes: ECUMN_3112

94. ribonucleoside-triphosphate reductase (UTP) (flavodoxin)
   2 Flavodoxin reduced + 2 H+ + UTP => dUTP + 2 flavodoxin semi oxidized + H2O  (cytosol)
   Genes: (ECUMN_0770 and ECUMN_4452 and ECUMN_4771 and ECUMN_4770) or (ECUMN_3237 and ECUMN_4452 and ECUMN_4771 and ECUMN_4770) or (ECUMN_0770 and ECUMN_4771) or (ECUMN_3237 and ECUMN_4771)

95. nicotinate-nucleotide adenylyltransferase, EC 2.7.7.1, 2.7.7.18
   ATP + H+ + Nicotinate D-ribonucleotide <=> Deamino-NAD+ + Diphosphate  (cytosol)
   Genes: ECUMN_0733

96. 5'-nucleotidase (XMP), EC 3.1.3.5
   H2O + Xanthosine 5'-phosphate => Phosphate + Xanthosine  (periplasm)
   Genes: ECUMN_0519 or ECUMN_4591

97. 5'-nucleotidase (IMP), EC 3.1.3.5, 3.1.3.99
   H2O + IMP => Inosine + Phosphate  (periplasm)
   Genes: ECUMN_0519 or ECUMN_4591

98. 5'-nucleotidase (dIMP) (periplasm)
   dIMP + H2O => Deoxyinosine + Phosphate  (periplasm)
   Genes: ECUMN_0519 or ECUMN_4591

99. 5'-nucleotidase (dUMP), EC 3.1.3.5, 3.1.3.89
   dUMP + H2O => Deoxyuridine + Phosphate  (periplasm)
   Genes: ECUMN_0519 or ECUMN_4591

100. 5'-nucleotidase (UMP), EC 3.1.3.5
   H2O + UMP => Phosphate + Uridine  (periplasm)
   Genes: ECUMN_0519 or ECUMN_4591

101. 5'-nucleotidase (dCMP), EC 3.1.3.5, 3.1.3.89
   dCMP + H2O => Deoxycytidine + Phosphate  (periplasm)
   Genes: ECUMN_0519 or ECUMN_4591

102. 5'-nucleotidase (CMP), EC 3.1.3.5, 3.1.3.91
   CMP + H2O => Cytidine + Phosphate  (cytosol)
   Genes: ECUMN_3068

103. cytidine deaminase, EC 3.5.4.5
   Cytidine + H2O + H+ => Ammonium + Uridine  (cytosol)
   Genes: ECUMN_2476

104. cytidine kinase (GTP), EC 2.7.1.213, 2.7.1.48
   Cytidine + GTP => CMP + GDP + H+  (cytosol)
   Genes: ECUMN_2404

105. 5'-nucleotidase (CMP), EC 3.1.3.5, 3.1.3.91
   CMP + H2O => Cytidine + Phosphate  (periplasm)
   Genes: ECUMN_0519 or ECUMN_4591

106. 5'-nucleotidase (dTMP), EC 3.1.3.35, 3.1.3.5, 3.1.3.89
   dTMP + H2O => Phosphate + Thymidine  (periplasm)
   Genes: ECUMN_0519 or ECUMN_4591

107. 5'-nucleotidase (dAMP), EC 3.1.3.5, 3.1.3.89
   dAMP + H2O => Deoxyadenosine + Phosphate  (periplasm)
   Genes: ECUMN_0519 or ECUMN_4591

108. 5'-nucleotidase (AMP), EC 3.1.3.5
   AMP + H2O => Adenosine + Phosphate  (cytosol)
   Genes: ECUMN_3068

109. Adenosine deaminase, EC 3.5.4.4
   Adenosine + H2O + H+ => Inosine + Ammonium  (cytosol)
   Genes: ECUMN_1913

110. adenosine kinase, EC 2.7.1.20, 2.7.1.74
   Adenosine + ATP => ADP + AMP + H+  (cytosol)
   Genes: ECUMN_0513

111. 5'-nucleotidase (AMP), EC 3.1.3.5
   AMP + H2O => Adenosine + Phosphate  (periplasm)
   Genes: ECUMN_0519 or ECUMN_4591

112. 5'-nucleotidase (dGMP), EC 3.1.3.5, 3.1.3.89
   dGMP + H2O => Deoxyguanosine + Phosphate  (periplasm)
   Genes: ECUMN_0519 or ECUMN_4591

113. 5'-nucleotidase (GMP), EC 3.1.3.5
   GMP + H2O => Guanosine + Phosphate  (periplasm)
   Genes: ECUMN_0519 or ECUMN_4591

114. nucleoside-triphosphatase (GTP), EC 3.6.1.15, 3.6.1.5, 3.6.5.1
   GTP + H2O => GDP + H+ + Phosphate  (cytosol)
   Genes: ECUMN_4695

115. nucleoside-triphosphatase (GTP) (periplasm), EC 3.6.1.15, 3.6.1.5, 3.6.5.1
   GTP + H2O => GDP + H+ + Phosphate  (periplasm)
   Genes: ECUMN_1170

116. Nucleoside triphosphate pyrophosphorylase (gtp), EC 3.6.1.-, 3.6.1.8, 3.6.1.9
   GTP + H2O => GMP + H+ + Diphosphate  (cytosol)
   Genes: ECUMN_0099 or ECUMN_3112

117. Nucleoside triphosphate pyrophosphorylase (atp), EC 3.6.1.8, 3.6.1.9
   ATP + H2O => AMP + H+ + Diphosphate  (cytosol)
   Genes: ECUMN_3112

118. Nucleoside triphosphate tripolyhydrolase
   GTP + H2O => Guanosine + Inorganic triphosphate  (cytosol)
   Genes: ECUMN_0158

119. ribonucleoside-diphosphate reductase (ADP), EC 1.17.4.1
   ADP + Reduced thioredoxin => dADP + H2O + Oxidized thioredoxin  (cytosol)
   Genes: ((ECUMN_2571 and ECUMN_2572) and ECUMN_2908) or ((ECUMN_2571 and ECUMN_2572) and ECUMN_4305)

120. deoxyadenylate kinase, EC 2.7.4.11, 2.7.4.13, 2.7.4.3
   ATP + dAMP <=> ADP + dADP  (cytosol)
   Genes: ECUMN_0513

121. nucleoside-diphosphate kinase (ATP:dADP), EC 2.7.4.6
   ATP + dADP <=> ADP + dATP  (cytosol)
   Genes: ECUMN_0513 or ECUMN_2838

122. dATP amine hydrolysis (spontaneous)
   dATP + H2O + H+ => dITP + Ammonium  (cytosol)
   Genes: none (spontaneous)

123. nucleoside-triphosphatase (dITP)
   dITP + H2O => dIDP + H+ + Phosphate  (cytosol)
   Genes: ECUMN_5025

124. Nucleoside triphosphate pyrophosphorylase (ditp), EC 3.6.1.-, 3.6.1.66
   dITP + H2O => dIMP + H+ + Diphosphate  (cytosol)
   Genes: ECUMN_3306

125. 5'-nucleotidase (dIMP)
   dIMP + H2O => Deoxyinosine + Phosphate  (cytosol)
   Genes: ECUMN_2630 or ECUMN_3068

126. Nucleoside triphosphate pyrophosphorylase (datp), EC 3.6.1.19, 3.6.1.9
   dATP + H2O => dAMP + H+ + Diphosphate  (cytosol)
   Genes: ECUMN_3112 or ECUMN_2163

127. 5'-nucleotidase (dAMP), EC 3.1.3.5, 3.1.3.89
   dAMP + H2O => Deoxyadenosine + Phosphate  (cytosol)
   Genes: ECUMN_2630 or ECUMN_3068

128. Deoxyadenosine deaminase, EC 3.5.4.4
   Deoxyadenosine + H2O + H+ => Deoxyinosine + Ammonium  (cytosol)
   Genes: ECUMN_1913

129. ribonucleoside-diphosphate reductase (ADP) (glutaredoxin)
   ADP + glutaredoxin (reduced) => dADP + glutaredoxin (oxidized) + H2O  (cytosol)
   Genes: (ECUMN_1238 and (ECUMN_3001 and ECUMN_3002)) or (ECUMN_4127 and (ECUMN_3001 and ECUMN_3002)) or (ECUMN_1944 and (ECUMN_3001 and ECUMN_3002)) or (ECUMN_1039 and (ECUMN_3001 and ECUMN_3002))

130. ribonucleoside-diphosphate reductase (GDP), EC 1.17.4.1
   GDP + Reduced thioredoxin => dGDP + H2O + Oxidized thioredoxin  (cytosol)
   Genes: ((ECUMN_2571 and ECUMN_2572) and ECUMN_4305) or ((ECUMN_2571 and ECUMN_2572) and ECUMN_2908)

131. deoxyguanylate kinase (dGMP:ATP), EC 2.7.4.12, 2.7.4.13, 2.7.4.8
   ATP + dGMP <=> ADP + dGDP  (cytosol)
   Genes: ECUMN_4164

132. nucleoside-diphosphate kinase (ATP:dGDP), EC 2.7.4.6
   ATP + dGDP <=> ADP + dGTP  (cytosol)
   Genes: ECUMN_0513 or ECUMN_2838

133. Nucleoside triphosphate pyrophosphorylase (dgtp), EC 3.6.1.-, 3.6.1.19, 3.6.1.9
   dGTP + H2O => dGMP + H+ + Diphosphate  (cytosol)
   Genes: ECUMN_0099 or ECUMN_3112

134. 5'-nucleotidase (dGMP), EC 3.1.3.5, 3.1.3.89
   dGMP + H2O => Deoxyguanosine + Phosphate  (cytosol)
   Genes: ECUMN_2630 or ECUMN_3068

135. Nucleoside triphosphate tripolyhydrolase, EC 3.1.5.1
   dGTP + H2O => Deoxyguanosine + Inorganic triphosphate  (cytosol)
   Genes: ECUMN_0158

136. ribonucleoside-diphosphate reductase (GDP) (glutaredoxin)
   GDP + glutaredoxin (reduced) => dGDP + glutaredoxin (oxidized) + H2O  (cytosol)
   Genes: (ECUMN_1039 and (ECUMN_3001 and ECUMN_3002)) or (ECUMN_4127 and (ECUMN_3001 and ECUMN_3002)) or (ECUMN_1238 and (ECUMN_3001 and ECUMN_3002)) or (ECUMN_1944 and (ECUMN_3001 and ECUMN_3002))

137. ribonucleoside-diphosphate reductase (UDP), EC 1.17.4.1
   Reduced thioredoxin + UDP => dUDP + H2O + Oxidized thioredoxin  (cytosol)
   Genes: ((ECUMN_2571 and ECUMN_2572) and ECUMN_4305) or ((ECUMN_2571 and ECUMN_2572) and ECUMN_2908)

138. ribonucleoside-diphosphate reductase (UDP) (glutaredoxin)
   glutaredoxin (reduced) + UDP => dUDP + glutaredoxin (oxidized) + H2O  (cytosol)
   Genes: (ECUMN_1039 and (ECUMN_3001 and ECUMN_3002)) or (ECUMN_1238 and (ECUMN_3001 and ECUMN_3002)) or (ECUMN_4127 and (ECUMN_3001 and ECUMN_3002)) or (ECUMN_1944 and (ECUMN_3001 and ECUMN_3002))

139. ribonucleoside-triphosphate reductase (ATP) (flavodoxin)
   ATP + 2 Flavodoxin reduced + 2 H+ => dATP + 2 flavodoxin semi oxidized + H2O  (cytosol)
   Genes: (ECUMN_0770 and ECUMN_4452 and ECUMN_4771 and ECUMN_4770) or (ECUMN_3237 and ECUMN_4452 and ECUMN_4771 and ECUMN_4770) or (ECUMN_0770 and ECUMN_4771) or (ECUMN_3237 and ECUMN_4771)

140. ribonucleoside-triphosphate reductase (GTP) (flavodoxin)
   2 Flavodoxin reduced + GTP + 2 H+ => dGTP + 2 flavodoxin semi oxidized + H2O  (cytosol)
   Genes: (ECUMN_0770 and ECUMN_4452 and ECUMN_4771 and ECUMN_4770) or (ECUMN_3237 and ECUMN_4452 and ECUMN_4771 and ECUMN_4770) or (ECUMN_0770 and ECUMN_4771) or (ECUMN_3237 and ECUMN_4771)

141. diguanylate cyclase
   2 GTP => cdigmp + 2 Diphosphate  (cytosol)
   Genes: ECUMN_1783 or ECUMN_1782

Genes: ECUMN_4750, ECUMN_1192, ECUMN_1913, ECUMN_4192, ECUMN_0513, ECUMN_4330, ECUMN_3855, ECUMN_3519, ECUMN_0508, ECUMN_2320, ECUMN_0051, ECUMN_3232, ECUMN_0380, ECUMN_2476, ECUMN_2404, ECUMN_1103, ECUMN_2403, ECUMN_4164, ECUMN_1275, ECUMN_2480, ECUMN_2479, ECUMN_1537, ECUMN_5006, ECUMN_5008, ECUMN_4155, ECUMN_2592, ECUMN_0516, ECUMN_3226, ECUMN_0304, ECUMN_0122, ECUMN_3209, ECUMN_3210, ECUMN_3211, ECUMN_0031, ECUMN_1191, ECUMN_1806, ECUMN_2838, ECUMN_0733, ECUMN_2630, ECUMN_3068, ECUMN_4997, ECUMN_0519, ECUMN_4591, ECUMN_4695, ECUMN_5025, ECUMN_1170, ECUMN_0099, ECUMN_3112, ECUMN_3306, ECUMN_2048, ECUMN_2163, ECUMN_0158, ECUMN_1743, ECUMN_1193, ECUMN_4357, ECUMN_1195, ECUMN_1190, ECUMN_2571, ECUMN_2572, ECUMN_2908, ECUMN_4305, ECUMN_1238, ECUMN_3001, ECUMN_3002, ECUMN_4127, ECUMN_1944, ECUMN_1039, ECUMN_0770, ECUMN_4452, ECUMN_4771, ECUMN_4770, ECUMN_3237, ECUMN_3154, ECUMN_0168, ECUMN_2811, ECUMN_1194, xapA, ECUMN_1783, ECUMN_1782